Pathway: ABC transporters - Clostridium tetani E88
KEGG pathway ctc02010
Organism: Clostridium tetani E88 (Prokaryotes > Bacteria > Clostridia > Clostridium)
Projected from a reference pathway through KEGG orthologs, so not all of it need apply to this organism.
Class: Environmental Information Processing > Membrane transport

The ATP-binding cassette (ABC) transporters form one of the largest known protein families, and are widespread in bacteria, archaea, and eukaryotes. They couple ATP hydrolysis to active transport of a wide variety of substrates such as ions, sugars, lipids, sterols, peptides, proteins, and drugs. The structure of a prokaryotic ABC transporter usually consists of three components; typically two integral membrane proteins each having six transmembrane segments, two peripheral proteins that bind and hydrolyze ATP, and a periplasmic (or lipoprotein) substrate-binding protein. Many of the genes for the three components form operons as in fact observed in many bacterial and archaeal genomes. On the other hand, in a typical eukaryotic ABC transporter, the membrane spanning protein and the ATP-binding protein are fused, forming a multi-domain protein with the membrane-spanning domain (MSD) and the nucleotide-binding domain (NBD).

## Interactions and regulation (reference wiring, genes placed by orthology)
- Key: -> activation, -| inhibition, => induced expression, =| repressed expression, --- binding, -+- dissociation, ..> indirect effect, -/- lost interaction, ... state change.
- Orthophosphate is linked to the complex of pstB + CTC_01134 [pstA] + pstC + CTC_01132 [pstS] (relation type not given)
- Taurine is linked to the complex of tauB + tauC + CTC_01393 [tauA] (relation type not given)
- Sodium cation is linked to the complex of natA + natB (relation type not given)
- Bacitracin is linked to the complex of bcrA + CTC_01802 [bcrB] (relation type not given)
- Fe3+ is linked to the complex of sfuC/CTC_01702 [afuC] + sfuB/CTC_01701 [afuB] + CTC_00274 [afuA]/CTC_01703 [afuA] (relation type not given)
- Betaine/Choline/L-Proline is linked to the complex of CTC_02342 [proV] + CTC_02341 [proW] + CTC_02340 [proX] (relation type not given)
- Betaine/Choline/L-Proline is linked to the complex of CTC_00374 [opuA] + CTC_00373 [opuC] (relation type not given)
- D-Methionine is linked to the complex of CTC_01355 [metN] + CTC_01353 [metI] + CTC_01352 [metQ] (relation type not given)
- Adenosine/Inosine/Uridine is linked to the complex of tmpC + rbsC + CTC_00370 [nupA] + mglC (relation type not given)
- Zinc cation is linked to the complex of znuC + znuB + znuA (relation type not given)
- Methyl beta-D-galactoside is linked to the complex of mglA + mglC + CTC_00860 [mglB] (relation type not given)
- AI-2/D-Ribose/D-Xylose is linked to the complex of rbsA + rbsC + CTC_00907 [rbsB]/CTC_02347 [rbsB] (relation type not given)
- Cobalt ion is linked to the complex of cbiQ + cbiM (relation type not given)
- Nickel is linked to the complex of cbiQ + cbiM (relation type not given)
- Biotin is linked to bioY (relation type not given)
- Biotin is linked to the complex of cbiQ/CTC_00751 [ecfT] + CTC_02576 [ecfA1] + bioY + CTC_02575 [ecfA2] (relation type not given)

## Genes
- CTC_01393: taurine-binding periplasmic protein precursor [K15551]
- tauC (CTC_01392): taurine transport system permease protein tauC [K15552]
- tauB (CTC_01394): putative taurine transport ATP-binding protein tauB [K10831; EC 7.6.2.7]
- CTC_00274: iron(III)-binding periplasmic protein precursor [K02012]
- CTC_01703: 2-aminoethylphosphonate-binding protein [K02012]
- sfuB (CTC_00275): iron(III)-transport system permease protein sfuB [K02011]
- CTC_01701: transport system permease, iron(III) or 2-aminoethylphosphonate transport [K02011]
- sfuC (CTC_00276): iron(III)-transport ATP-binding protein sfuC [K02010; EC 7.2.2.7]
- CTC_01702: ABC-transporter ATP-binding protein, iron(III) [K02010; EC 7.2.2.7]
- CTC_02340: glycine betaine-binding protein [K02002]
- CTC_02341: putative glycine-betaine binding permease protein [K02001]
- CTC_02342: glycine betaine transport ATP-binding protein [K02000; EC 7.6.2.9]
- CTC_00373: glycine/betaine transport system permease protein [K05845, K05846]
- CTC_00374: glycine/betaine transport ATP-binding protein [K05847; EC 7.6.2.9]
- tmpC (CTC_00369): membrane lipoprotein tmpC precursor [K07335]
- mglC (CTC_00371): galactoside transport system permease protein mglC [K23535]
- rbsC (CTC_00372): ribose transport system permease protein rbsC [K23536]
- CTC_00370: sugar transport ATP-binding protein [K23537]
- CTC_00907: D-ribose-binding periplasmic protein [K10439]
- CTC_02347: D-ribose-binding periplasmic protein [K10439]
- rbsC (CTC_02349): ribose transport system permease protein rbsC [K10440]
- rbsC (CTC_00906): ribose transport system permease protein rbsC [K10440]
- rbsA (CTC_00905): ribose transport ATP-binding protein rbsA [K10441; EC 7.5.2.7]
- rbsA (CTC_02350): ribose transport ATP-binding protein rbsA [K10441; EC 7.5.2.7]
- rbsD (CTC_02351): high affinity ribose transport protein rbsD [K06726; EC 5.4.99.62]
- CTC_00860: D-galactose-binding periplasmic protein precursor [K10540]
- mglC (CTC_00862): galactoside transport system permease protein mglC [K10541]
- mglA (CTC_00861): galactoside transport ATP-binding protein mglA [K10542; EC 7.5.2.11]
- CTC_01132: phosphate-binding periplasmic protein [K02040]
- pstC (CTC_01133): phosphate transport system permease protein pstC [K02037]
- CTC_01134: ABC transporter permease protein [K02038]
- pstB (CTC_01135): phosphate transport ATP-binding protein pstB [K02036; EC 7.3.2.1]
- CTC_01352: ABC transporter substrate binding protein [K02073]
- CTC_01353: ABC transporter permease protein [K02072]
- CTC_01355: ABC transporter ATP-binding protein [K02071]
- znuA (CTC_02360): high-affinity Zinc uptake system protein znuA [K09815]
- znuB (CTC_02362): high-affinity Zinc uptake system membrane protein znuB [K09816]
- znuC (CTC_02361): high-affinity Zinc uptake system ATP-binding protein znuC [K09817; EC 7.2.2.20]
- cbiM (CTC_00723): cobalt transport protein cbiM [K02007]
- cbiQ (CTC_00724): cobalt transport protein cbiQ [K02008]
- bioY (CTC_02091): bioY protein [K03523]
- bioY (CTC_01861): bioY protein [K03523]
- cbiQ (CTC_02574): cobalt transport protein cbiQ [K16785]
- CTC_00751: cobalt transport protein [K16785]
- CTC_02576: cobalt transport ATP-binding protein [K16786; EC 7.-.-.-]
- CTC_02575: cobalt transport ATP-binding protein [K16787; EC 7.-.-.-]
- natB (CTC_01485): Na+ ABC transporter natB [K09696]
- natA (CTC_01486): sodium export ATP-binding protein natA [K09697; EC 7.2.2.4]
- CTC_01802: membrane spanning protein [K19310]
- bcrA (CTC_01803): bacitracin transport ATP-binding protein bcrA [K19309]
- spaE (CTC_00626): lantibiotic permease protein spaE/mutE [K20491]
- spaG (CTC_00627): lantibiotic transport-associated permease spaG/mutG [K20492]
- spaF (CTC_00625): lantibiotic transport ATP-binding protein spaF/mutF [K20490]
- ftsX (CTC_02509): cell division protein ftsX [K09811]
- ftsE (CTC_02510): cell division ATP-binding protein ftsE [K09812]
- CTC_01986: membrane spanning protein [K16919]
- CTC_01985: ABC transporter ATP-binding protein [K16921]
- CTC_00914: transporter [K14698; EC 7.-.-.-]
- CTC_01410: transporter [K14698; EC 7.-.-.-]
- CTC_00915: transporter [K14699; EC 7.-.-.-]
- CTC_01408: transporter [K14699; EC 7.-.-.-]
- CTC_00425: multidrug resistance ABC transporter [K18887]
- CTC_00426: multidrug resistance ABC transporter [K18888]

## Compounds on the reference map, across all species
Orthophosphate; L-Glutamate; D-Glucose; Heme; Manganese; Glycine; Zinc cation; L-Alanine; L-Lysine; L-Aspartate; Glutathione; Sulfate; L-Arginine; L-Glutamine; L-Serine; Copper; L-Ornithine; L-Phenylalanine; Urea; Nitrite; Sucrose; sn-Glycerol 3-phosphate; D-Fructose; Oligopeptide; Dipeptide; Choline; Glycerol; Biotin; D-Ribose; L-Leucine; Putrescine; L-Histidine; myo-Inositol; N-Acetyl-D-glucosamine; L-Proline; L-Amino acid; D-Mannose; Cobalt ion; D-Xylose; L-Valine; Cellobiose; L-Threonine; Maltose; Adenosine; Lactose; Nitrate; Taurine; Riboflavin; L-Arabinose; HCO3-; Nickel; Inosine; Uridine; Spermidine; Thiosulfate; Deoxyguanosine; D-Galacturonate; Lipopolysaccharide; Thiamine; Xylitol; Guanosine; Mannitol; L-Isoleucine; 5-Aminolevulinate; Pectate; Cytidine; Carnitine; L-Cystine; Raffinose; Erythritol; Deoxyuridine; Deoxyadenosine; Betaine; D-Sorbitol; D-Methionine; Phospholipid; Deoxycytidine; Choline sulfate; Cyclomaltodextrin; alpha,alpha-Trehalose; Orthophosphoric monoester; Hydroxyproline; Inositol 1-phosphate; 4-Trimethylammoniobutanoate; 4-Amino-5-hydroxymethyl-2-methylpyrimidine; Sodium cation; Cyanate; D-Allose; Phthalate; Xylobiose; Bacitracin; Chitobiose; Nopaline; D-Rhamnose; Xanthosine; Lipoprotein; Maltotriose; Maltodextrin; Oleandomycin; Isomaltotriose; Digalacturonate; 2-Aminoethylphosphonate; Galactose oligosaccharide; Methyl beta-D-galactoside; (E)-4-(Trimethylammonio)but-2-enoate; Octopine; Ciprofloxacin; Melibiose; Deoxyinosine; Vitamin B12; Fe(III)hydroxamate; Fe(III)dicitrate; Fe-enterobactin; Molybdate; Norfloxacin; Capsular polysaccharide; Lipo-oligosaccharide; Teichoic acid; Hemine; Sparfloxacin; Moxifloxacin; Polymyxin B; Colistin sulfate; Fe2+; Fe3+; Alkanesulfonate; Coelichelin; AI-2; Mannopine; Nickel(2+); N-Formyl-4-amino-5-aminomethyl-2-methylpyrimidine; alpha-1,5-L-Arabinobiose; alpha-1,5-L-Arabinotriose; alpha-1,5-L-Arabinotetraose; Aldotetraouronic acid; Tungstate; D-Galactofuranose; S-Methyl-L-cysteine; Maltotetraose
